DrugDeletion (sysbiolux/ISB705MetabolicNetworkModeling): Tyrosine metabolism
Organism: Homo sapiens
28 reactions and 30 genes.

reaction | equation | compartment | EC | gene rule | PMID
34DHOXPEGOX: 3, 4-Dihydroxyphenylethyleneglycol:NAD+ Oxidoreductase | Proton + Nicotinamide Adenine Dinucleotide - Reduced + 3,4-Dihydroxymandelaldehyde ⇌ Nicotinamide Adenine Dinucleotide + 3,4-Dihydroxyphenylethyleneglycol | cytosol | 1.1.1.1 | ADH6 or ADH4 or (ADH1B and ADH1A) or ADH7 or (ADH1C and ADH1A) or ADH5 or ADHFE1 or (ADH1B and ADH1C) | 3466164
34DHPLACOX: 3, 4-Dihydroxyphenylacetaldehyde:NAD+ Oxidoreductase | Water + Nicotinamide Adenine Dinucleotide + 3,4-Dihydroxyphenylacetaldehyde → 2 Proton + Nicotinamide Adenine Dinucleotide - Reduced + (3,4-Dihydroxyphenyl)Acetate | cytosol | 1.2.1.5 | ALDH3A1 or ALDH3B2 or ALDH1A3 or ALDH3B1 | 11306106, 2071588
34DHPLACOX_NADP_: 3, 4-Dihydroxyphenylacetaldehyde:NADP+ Oxidoreductase | Water + Nicotinamide Adenine Dinucleotide Phosphate + 3,4-Dihydroxyphenylacetaldehyde ⇌ 2 Proton + Nicotinamide Adenine Dinucleotide Phosphate - Reduced + (3,4-Dihydroxyphenyl)Acetate | cytosol | 1.2.1.5 | ALDH3B2 or ALDH3B1 or ALDH3A1 | 11306106, 2071588
34DHXMANDACOX_NADP_: 3, 4-Dihydroxymandelaldehyde:NADP+ Oxidoreductase | Water + Nicotinamide Adenine Dinucleotide Phosphate + 3,4-Dihydroxymandelaldehyde ⇌ 2 Proton + Nicotinamide Adenine Dinucleotide Phosphate - Reduced + 3,4-Dihydroxymandelate | cytosol | 1.2.1.5 | ALDH3B1 or ALDH3B2 | 10424772, 12616643
34HPPOR: 4-Hydroxyphenylpyruvate:Oxygen Oxidoreductase | Oxygen + 3-(4-Hydroxyphenyl)Pyruvate → Carbon Dioxide + Homogentisate | cytosol | 1.13.11.27 | HPD | -
HGNTOR: Homogentisate:Oxygen 1, 2-Oxidoreductase (Decyclizing) | Oxygen + Homogentisate → Proton + 4-Maleylacetoacetate | cytosol | 1.13.11.5 | HGD | -
MACACI: Maleylacetoacetate Isomerase | 4-Maleylacetoacetate → 4-Fumarylacetoacetate | cytosol | 5.2.1.2 | GSTZ1 or GSTZ1 or GSTZ1 | 10373324
FUMAC: Fumarylacetoacetase | Water + 4-Fumarylacetoacetate → Proton + Acetoacetate + Fumarate | cytosol | 3.7.1.2 | FAH | -
SUCACETATc: Alternative Route for Formation of Succinylacetone, from Fumarylacetoacetate | Proton + Nicotinamide Adenine Dinucleotide - Reduced + 4-Fumarylacetoacetate → Nicotinamide Adenine Dinucleotide + Succinyl-Acetoacetate | cytosol | - | - | 270706, 8790725, 12052898, 16448836, 7246125, 8776026
SUCACETATALTc: Alternative Route for Formation of Succinylacetone, from Maleylacetoacetate | Proton + Nicotinamide Adenine Dinucleotide - Reduced + 4-Maleylacetoacetate → Nicotinamide Adenine Dinucleotide + Succinyl-Acetoacetate | cytosol | - | - | 270706, 8790725, 12052898, 16448836, 7246125, 8776026
3HLYTCL: 3-Hydroxy-L-Tyrosine Carboxy-Lyase | Proton + L-Dopa → Carbon Dioxide + Dopamine | cytosol | 4.1.1.28 | DDC | -
RE1919C: RE1919 | Pyruvate + Dopamine ⇌ Water + Salsolinol 1-Carboxylate | cytosol | - | - | 10556560, 8891914
4HOXPACDOX_NADP_: 4-Hydroxyphenylacetaldehyde:NADP+ Oxidoreductase | Water + Nicotinamide Adenine Dinucleotide Phosphate + (4-Hydroxyphenyl)Acetaldehyde ⇌ 2 Proton + Nicotinamide Adenine Dinucleotide Phosphate - Reduced + 4-Hydroxyphenylacetate | cytosol | 1.2.1.5 | ALDH3B2 or ALDH1A3 or ALDH3B1 or ALDH3A1 | 3753983
DCT: Dopachrome Tautomerase | L-Dopachromate ⇌ 5,6-Dihydroxyindole-2-Carboxylate | cytosol | 5.3.3.12 | DCT | 8148378
IDHPOXOX2b: Iodide:Hydrogen-Peroxide Oxidoreductase 2 | 3-Iodo-L-Tyrosine + Iodine → Proton + Iodide + 3,5-Diiodo-L-Tyrosine | cytosol | 1.11.1.8 | TPO or TPO or TPO or TPO or TPO | 2997169
IDHPOXOX4: Iodide:Hydrogen-Peroxide Oxidoreductase 4 | Hydrogen Peroxide + 2 3,5-Diiodo-L-Tyrosine → 2 Water + 2-Aminoacrylic Acid + L-Thyroxine | cytosol | 1.11.1.8 | TPO or TPO or TPO or TPO or TPO | 2997169, 3153466, 3475693
MAOX: Methylamine Oxidase | Water + Oxygen + Methylammonium → Hydrogen Peroxide + Ammonium + Formaldehyde | cytosol | 1.4.3.6 | AOC3 or AOC1 or AOC2 or AOC2 | 11136547, 14715500, 9131641
FALDH: Formaldehyde Dehydrogenase | Nicotinamide Adenine Dinucleotide + Reduced Glutathione + Formaldehyde ⇌ Proton + Nicotinamide Adenine Dinucleotide - Reduced + S-Formylglutathionate | cytosol | 1.2.1.1 | ADH5 | 4436331, 8460164
NORANMT: Noradrenaline N-Methyltransferase | S-Adenosyl-L-Methionine + Norepinephrine → Proton + S-Adenosyl-L-Homocysteine + Adrenaline | cytosol | 2.1.1.28 | PNMT | -
NRPPHRSULT: Norepinephrine Sulfotransferase | 3'-Phosphoadenylyl Sulfate + Norepinephrine → Proton + Adenosine 3,5-Bismonophosphate + Sulfate Derivative Of Norepinephrine | cytosol | 2.8.2.1 | SULT1A3 or SULT1A3 or SULT1A3 | 11535246, 15293241
SALMCOM: S-Adenosyl-L-Methionine:Catechol O-Methyltransferase | S-Adenosyl-L-Methionine + Norepinephrine → Proton + S-Adenosyl-L-Homocysteine + L-Normetanephrine | cytosol | 2.1.1.6 | COMT or COMTD1 or COMT | -
MAOLNOR: Monoamine Oxidase (L-Normetanephrine) | Water + Oxygen + L-Normetanephrine → Hydrogen Peroxide + Ammonium + 3-Methoxy-4-Hydroxyphenylglycolaldehyde | cytosol | 1.4.3.4 | MAOA or MAOB | 15035803, 8920635, 9653080
3MOX4HOXPGALDOX_NADP_: 3-Methoxy-4-Hydroxyphenylglycolaldehyde:NADP+ Oxidoreductase | Water + Nicotinamide Adenine Dinucleotide Phosphate + 3-Methoxy-4-Hydroxyphenylglycolaldehyde ⇌ 2 Proton + Nicotinamide Adenine Dinucleotide Phosphate - Reduced + 3-Methoxy-4-Hydroxymandelate | cytosol | 1.2.1.5 | ALDH3B2 or ALDH1A3 or ALDH3B1 or ALDH3A1 | -
TYRTAm: Tyrosine Transaminase, Mitochondrial | 2-Oxoglutarate + L-Tyrosine ⇌ 3-(4-Hydroxyphenyl)Pyruvate + L-Glutamate | mitochondrion | 2.6.1.5 | TAT or GOT2 | 1973834
RE1923C: Catechol O-Methyltransferase | S-Adenosyl-L-Methionine + (-)-Salsolinol → Proton + S-Adenosyl-L-Homocysteine + N-Methylsalsolinol | cytosol | 2.1.1.6 | - | 10556560, 8891913
RE1925C: RE1925 | 3-Methoxytyramine + Acetaldehyde ⇌ Water + N-Methylsalsolinol | cytosol | - | - | 10556560, 8891913
TYMc: Formation of Tyraminium | Oxygen + Proton + Nicotinamide Adenine Dinucleotide Phosphate - Reduced + 2-Phenylethanaminium → Water + Nicotinamide Adenine Dinucleotide Phosphate + Tyramine | cytosol | - | - | 23683503
DOPAc: Formation of Dopamine | Oxygen + Proton + Nicotinamide Adenine Dinucleotide Phosphate - Reduced + Tyramine → Water + Nicotinamide Adenine Dinucleotide Phosphate + Dopamine | cytosol | - | - | 23683503

Genes: ADH6, ADH4, ADH1B, ADH1A, ADH7, ADH1C, ADH5, ADHFE1, ALDH3A1, ALDH3B2, ALDH1A3, ALDH3B1, HPD, DDC, DCT, FAH, HGD, TPO, GSTZ1, MAOA, MAOB, AOC3, AOC1, AOC2, PNMT, SULT1A3, COMT, COMTD1, TAT, GOT2